A KEGG organism pathway
Organism: Bacillus velezensis UCMB5036 (Prokaryotes > Bacteria > Bacilli > Bacillus)
Genes are placed on KEGG's reference pathway by orthology. The organism may not use every step.

Reaction sequence 1
Step 1: Pyruvate + Thiamin diphosphate => 2-(alpha-Hydroxyethyl)thiamine diphosphate. Pyruvate + Thiamin diphosphate <=> 2-(alpha-Hydroxyethyl)thiamine diphosphate + CO2 (R00014, EC 1.2.4.1). Catalysed by pyruvate dehydrogenase E1 component subunit alpha: pdhA (BAM5036_1380); pyruvate dehydrogenase E1 component subunit beta: pdhB (BAM5036_1381).
Step 2: 2-(alpha-Hydroxyethyl)thiamine diphosphate + Enzyme N6-(lipoyl)lysine <=> [Dihydrolipoyllysine-residue acetyltransferase] S-acetyldihydrolipoyllysine + Thiamin diphosphate (R03270, EC 1.2.4.1). Catalysed by pyruvate dehydrogenase E1 component subunit alpha: pdhA; pyruvate dehydrogenase E1 component subunit beta: pdhB.
Step 3: [Dihydrolipoyllysine-residue acetyltransferase] S-acetyldihydrolipoyllysine <=> Acetyl-CoA + Enzyme N6-(dihydrolipoyl)lysine. Acetyl-CoA + Enzyme N6-(dihydrolipoyl)lysine <=> CoA + [Dihydrolipoyllysine-residue acetyltransferase] S-acetyldihydrolipoyllysine (R02569, EC 2.3.1.12). Catalysed by pyruvate dehydrogenase E2 component (dihydrolipoyllysine-residue acetyltransferase): acoC (BAM5036_0743), pdhC (BAM5036_1382).
- Alternative to steps 1-3: Pyruvate => Acetyl-CoA. Pyruvate + CoA + NAD+ <=> Acetyl-CoA + CO2 + NADH + H+ (R00209, EC 1.2.1.104). Catalysed by pyruvate dehydrogenase E1 component subunit alpha: pdhA; pyruvate dehydrogenase E1 component subunit beta: pdhB; dihydrolipoyl dehydrogenase: acoL (BAM5036_0744), pdhD (BAM5036_1383), lpdV (BAM5036_2157); pyruvate dehydrogenase E2 component (dihydrolipoyllysine-residue acetyltransferase): acoC, pdhC.
Step 4: Enzyme N6-(dihydrolipoyl)lysine <=> Enzyme N6-(lipoyl)lysine. Enzyme N6-(dihydrolipoyl)lysine + NAD+ <=> Enzyme N6-(lipoyl)lysine + NADH + H+ (R07618, EC 1.8.1.4). Catalysed by dihydrolipoyl dehydrogenase: acoL, pdhD, lpdV.

Reaction sequence 2
Step 1: Acetyl-CoA <=> Acetyl phosphate. Acetyl-CoA + Orthophosphate <=> CoA + Acetyl phosphate (R00230, EC 2.3.1.8). Catalysed by phosphate acetyltransferase: pta (BAM5036_3415).
Step 2: Acetyl phosphate <=> Acetate. ATP + Acetate <=> ADP + Acetyl phosphate (R00315, EC 2.7.2.1). Catalysed by acetate kinase: ackA (BAM5036_2581).

Further reactions
- Oxaloacetate <=> (S)-Malate. (S)-Malate + NAD+ <=> Oxaloacetate + NADH + H+ (R00342, EC 1.1.1.37). Catalysed by malate dehydrogenase: mdh (BAM5036_2556).
- Phosphoenolpyruvate => Pyruvate. ATP + Pyruvate <=> ADP + Phosphoenolpyruvate (R00200, EC 2.7.1.40). Catalysed by pyruvate kinase: pyk (BAM5036_2564).
- Pyruvate => Acetyl phosphate. Pyruvate + Orthophosphate + Oxygen <=> Acetyl phosphate + Hydrogen peroxide + CO2 (R00207, EC 1.2.3.3). Catalysed by pyruvate oxidase: ydaP (BAM5036_0416).
- Acetyl phosphate => Acetate. Acetyl phosphate + H2O <=> Acetate + Orthophosphate (R00317, EC 3.6.1.7). Catalysed by acylphosphatase: yflL (BAM5036_0695).
- Acetate <=> Acetyl adenylate. ATP + Acetate <=> Diphosphate + Acetyl adenylate (R00316, EC 6.2.1.1). Catalysed by acetyl-CoA synthetase: ytcI (BAM5036_2591), acsA (BAM5036_2618).
- Acetyl adenylate <=> Acetyl-CoA. Acetyl adenylate + CoA <=> AMP + Acetyl-CoA (R00236, EC 6.2.1.1). Catalysed by acetyl-CoA synthetase: ytcI, acsA.
- Acetyl-CoA => Acetoacetyl-CoA. 2 Acetyl-CoA <=> CoA + Acetoacetyl-CoA (R00238, EC 2.3.1.9). Catalysed by acetyl-CoA C-acetyltransferase: yhfS (BAM5036_0956), mmgA (BAM5036_2168).
- (S)-Malate <=> Pyruvate. (S)-Malate + NAD+ <=> Pyruvate + CO2 + NADH + H+ (R00214, EC 1.1.1.38). Catalysed by malate dehydrogenase (oxaloacetate-decarboxylating): mleA (BAM5036_2093), ytsJ (BAM5036_2568), malS (BAM5036_2637), maeA (BAM5036_3351).
- Pyruvate => Oxaloacetate. ATP + Pyruvate + HCO3- <=> ADP + Orthophosphate + Oxaloacetate (R00344, EC 6.4.1.1). Catalysed by pyruvate carboxylase: pycA (BAM5036_1408).
- Acetyl-CoA => Malonyl-CoA. ATP + Acetyl-CoA + HCO3- <=> ADP + Orthophosphate + Malonyl-CoA (R00742, EC 6.4.1.2). Catalysed by acetyl-CoA carboxylase, biotin carboxylase subunit: yngHA (BAM5036_1774), accC (BAM5036_2189); acetyl-CoA carboxylase carboxyl transferase subunit alpha: accA (BAM5036_2566); acetyl-CoA carboxylase carboxyl transferase subunit beta: accD (BAM5036_2567); acetyl-CoA carboxylase biotin carboxyl carrier protein: yngHB (BAM5036_1773), accB (BAM5036_2190).
- Acetyl-CoA => alpha-Isopropylmalate. alpha-Isopropylmalate + CoA <=> Acetyl-CoA + 3-Methyl-2-oxobutanoic acid + H2O (R01213, EC 2.3.3.13). Catalysed by 2-isopropylmalate synthase: leuA (BAM5036_2475).
- Oxaloacetate <=> Phosphoenolpyruvate. ATP + Oxaloacetate <=> ADP + Phosphoenolpyruvate + CO2 (R00341, EC 4.1.1.49). Catalysed by phosphoenolpyruvate carboxykinase (ATP): pckA (BAM5036_2692).
- Phosphoenolpyruvate => Pyruvate. Nucleoside triphosphate + Pyruvate <=> NDP + Phosphoenolpyruvate (R02320, EC 2.7.1.40). Catalysed by pyruvate kinase: pyk.
- (S)-Malate <=> Fumarate. (S)-Malate <=> Fumarate + H2O (R01082, EC 4.2.1.2). Catalysed by fumarate hydratase, class II: fumC (BAM5036_2928).
- (S)-Lactate <=> Pyruvate. (S)-Lactate + NAD+ <=> Pyruvate + NADH + H+ (R00703, EC 1.1.1.27). Catalysed by L-lactate dehydrogenase: ldh (BAM5036_0288).
- Ethanol <=> Acetaldehyde. Ethanol + NADP+ <=> Acetaldehyde + NADPH + H+ (R00746, EC 1.1.1.2). Catalysed by alcohol dehydrogenase (NADP+): adhA (BAM5036_0504).
- Acetaldehyde <=> Acetate. Acetaldehyde + NAD+ + H2O <=> Acetate + NADH + H+ (R00710, EC 1.2.1.3). Catalysed by aldehyde dehydrogenase (NAD+): ywdH (BAM5036_2603), aldX (BAM5036_3609), dhaS (BAM5036_1837).
- Ethanol <=> Acetaldehyde. Ethanol + NAD+ <=> Acetaldehyde + NADH + H+ (R00754, EC 1.1.1.1). Catalysed by S-(hydroxymethyl)glutathione dehydrogenase / alcohol dehydrogenase: adhB (BAM5036_0315), adhB (BAM5036_0516); alcohol dehydrogenase, propanol-preferring: adh (BAM5036_1685).
- (R)-S-Lactoylglutathione => (R)-Lactate. (R)-S-Lactoylglutathione + H2O <=> Glutathione + (R)-Lactate (R01736, EC 3.1.2.6). Catalysed by hydroxyacylglutathione hydrolase: yqgX (BAM5036_2234).
- Methylglyoxal <=> (S)-Lactaldehyde. (S)-Lactaldehyde + NADP+ <=> Methylglyoxal + NADPH + H+ (R02260, EC 1.1.1.283). Catalysed by methylglyoxal/glyoxal reductase: yvgN (BAM5036_2970), ytbE (BAM5036_2549).
- (R)-S-Lactoylglutathione <=> Methylglyoxal. (R)-S-Lactoylglutathione <=> Glutathione + Methylglyoxal (R02530, EC 4.4.1.5). Catalysed by lactoylglutathione lyase: BAM5036_1881, yyaH (BAM5036_3709), ywbC (BAM5036_3484), yetH (BAM5036_0650).

Other genes on the map
- yvcT (BAM5036_3105): putative 2-hydroxyacid dehydrogenase [K00090; EC 1.1.1.79, 1.1.1.81, 1.1.1.215]

Compounds on the reference map, across all species
Pyruvate; Acetyl-CoA; Acetate; Oxaloacetate; Succinate; Formate; Thiamin diphosphate; Phosphoenolpyruvate; Malonyl-CoA; Acetaldehyde; Fumarate; (S)-Malate; (S)-Lactate; Acetyl phosphate; (R)-Lactate; Acetoacetyl-CoA; (S)-Lactaldehyde; Ethanol; Methylglyoxal; (R)-Lactaldehyde; (R)-2-Hydroxybutane-1,2,4-tricarboxylate; (R)-2-Ethylmalate; alpha-Isopropylmalate; Acetylenedicarboxylate; (R)-S-Lactoylglutathione; 2-Hydroxyethylenedicarboxylate; 2-(alpha-Hydroxyethyl)thiamine diphosphate; Acetyl adenylate; 2-Propylmalate; Enzyme N6-(lipoyl)lysine; Enzyme N6-(dihydrolipoyl)lysine; [Dihydrolipoyllysine-residue acetyltransferase] S-acetyldihydrolipoyllysine

The pathway described above: Pyruvate metabolism - Bacillus velezensis UCMB5036
KEGG pathway baml00620
Class: Metabolism > Carbohydrate metabolism

Modules complete in this genome
- Phosphate acetyltransferase-acetate kinase pathway, acetyl-CoA => acetate (M00579)
- Pyruvate oxidation, pyruvate => acetyl-CoA (M00307)

Related pathways
- Glycolysis / Gluconeogenesis; Citrate cycle (TCA cycle); Fatty acid biosynthesis; Alanine, aspartate and glutamate metabolism; Glycine, serine and threonine metabolism; Valine, leucine and isoleucine biosynthesis; Lysine biosynthesis; Glyoxylate and dicarboxylate metabolism; Propanoate metabolism; Butanoate metabolism; Nicotinate and nicotinamide metabolism
